Pathway: Mismatch repair - Treponema pallidum subsp. pertenue CDC2
KEGG pathway tpc03430
Organism: Treponema pallidum subsp. pertenue CDC2 (Prokaryotes > Bacteria > Spirochaetota > Treponema)
Derived from the reference map by orthology, which does not show that the pathway is active here.
Class: Genetic Information Processing > Replication and repair

DNA mismatch repair (MMR) is a highly conserved biological pathway that plays a key role in maintaining genomic stability. MMR corrects DNA mismatches generated during DNA replication, thereby preventing mutations from becoming permanent in dividing cells. MMR also suppresses homologous recombination and was recently shown to play a role in DNA damage signaling. Defects in MMR are associated with genome-wide instability, predisposition to certain types of cancer including HNPCC, resistance to certain chemotherapeutic agents, and abnormalities in meiosis and sterility in mammalian systems. The Escherichia coli MMR pathway has been extensively studied and is well characterized. In E. coli, the mismatch-activated MutS-MutL-ATP complex licenses MutH to incise the nearest unmethylated GATC sequence. UvrD and an exonuclease generate a gap. This gap is filled by pol III and DNA ligase. The GATC sites are then methylated by Dam. Several human MMR proteins have been identified based on their homology to E. coli MMR proteins. These include human homologs of MutS and MutL. Although E. coli MutS and MutL proteins are homodimers, human MutS and MutL homologs are heterodimers. The role of hemimethylated dGATC sites as a signal for strand discrimination is not conserved from E. coli to human. Human MMR is presumed to be nick-directed in vivo, and is thought to discriminate daughter and template strands using a strand-specific nick.

## Genes
mutS (TPECDC2_0328): DNA mismatch repair protein MutS [K03555]
mutL (TPECDC2_0303): DNA mismatch repair protein MutL [K03572]
TPECDC2_0102: UvrD/REP family ATP-dependent DNA helicase [K03657; EC 5.6.2.4]
uvrD (TPECDC2_1028): excision endonuclease subunit UvrD [K03657; EC 5.6.2.4]
recJ (TPECDC2_0704): single-stranded-DNA-specific exonuclease [K07462; EC 3.1.-.-]
ssb1 (TPECDC2_0062): single-strand DNA-binding protein [K03111]
ssb2 (TPECDC2_0310): putative single-stranded DNA-binding protein [K03111]
dnaE (TPECDC2_0669): DNA-directed DNA polymerase III alpha subunit [K02337; EC 2.7.7.7]
dnaN (TPECDC2_0002): DNA-directed DNA polymerase III beta subunit [K02338; EC 2.7.7.7]
dnaZX1 (TPECDC2_0521): DNA-directed DNA polymerase III gamma and tau subunits [K02343; EC 2.7.7.7]
dnaZX2 (TPECDC2_1005): DNA-directed DNA polymerase III gamma and tau subunits [K02343; EC 2.7.7.7]
holA (TPECDC2_0587): DNA-directed DNA polymerase III delta subunit [K02340; EC 2.7.7.7]
dnaQ (TPECDC2_0643): DNA-directed DNA polymerase III epsilon subunit [K02342; EC 2.7.7.7]
lig (TPECDC2_0634): DNA ligase (NAD(+)) [K01972; EC 6.5.1.2]
dam (TPECDC2_0810): site-specific DNA-methyltransferase (adenine-specific) [K06223; EC 2.1.1.72]
